Metabolic pathways - Salmonella enterica subsp. enterica serovar Typhi P-stx-12 (part 6 of 10)
KEGG pathway sex01100
Organism: Salmonella enterica subsp. enterica serovar Typhi P-stx-12 (Prokaryotes > Bacteria > Enterobacteria > Salmonella)
Projected from a reference pathway through KEGG orthologs, so not all of it need apply to this organism.
Only part of this genome's gene assignments is listed here.

Cobalamin biosynthesis, aerobic, uroporphyrinogen III => precorrin 2 => cobyrinate a,c-diamide (module M00925, partly present):
(2) Precorrin 2 <=> Precorrin 3A. S-Adenosyl-L-methionine + Precorrin 2 <=> S-Adenosyl-L-homocysteine + Precorrin 3A + H+ (R03948, EC 2.1.1.130). Catalysed by precorrin-2/cobalt-factor-2 C20-methyltransferase: STBHUCCB_9060.
(3) Precorrin 3A <=> Precorrin 3B. Reaction R05217.
(4) Precorrin 3B <=> Precorrin 4. S-Adenosyl-L-methionine + Precorrin 3B <=> S-Adenosyl-L-homocysteine + Precorrin 4 (R05180, EC 2.1.1.131). Catalysed by precorrin-3B C17-methyltransferase / cobalt-factor III methyltransferase: STBHUCCB_9020.
(5) Precorrin 4 <=> Precorrin 5. S-Adenosyl-L-methionine + Precorrin 4 <=> S-Adenosyl-L-homocysteine + Precorrin 5 (R05181, EC 2.1.1.133). Catalysed by precorrin-4/cobalt-precorrin-4 C11-methyltransferase: STBHUCCB_9000.
(6) Precorrin 5 <=> Precorrin 6X. Reaction R05219.
(7) Precorrin 6X <=> Precorrin 6Y. Precorrin 6Y + NADP+ <=> Precorrin 6X + NADPH + H+ (R05150, EC 1.3.1.54). Catalysed by precorrin-6A/cobalt-precorrin-6A reductase: STBHUCCB_9030.
(8) Precorrin 6Y <=> Precorrin 8X. Reaction R05149.
(9) Precorrin 8X <=> Hydrogenobyrinate (R05177, EC 5.4.99.61). Catalysed by precorrin-8X/cobalt-precorrin-8 methylmutase: STBHUCCB_8960.
(10) Hydrogenobyrinate <=> Hydrogenobyrinate a,c diamide. Hydrogenobyrinate + 2 L-Glutamine + 2 ATP + 2 H2O <=> Hydrogenobyrinate a,c diamide + 2 Orthophosphate + 2 L-Glutamate + 2 ADP (R05224, EC 6.3.5.9). Catalysed by cobyrinic acid a,c-diamide synthase: STBHUCCB_8940.
(11) Hydrogenobyrinate a,c diamide <=> Cob(II)yrinate a,c diamide. Hydrogenobyrinate a,c diamide + Cobalt ion + ATP + H2O <=> Cob(II)yrinate a,c diamide + Orthophosphate + ADP + H+ (R05227, EC 6.6.1.2). Catalysed by cobaltochelatase CobS: STBHUCCB_p250.

De novo pyrimidine biosynthesis, glutamine (+ PRPP) => UMP (module M00051, partly present):
(1) L-Glutamine <=> Carbamoyl phosphate. 2 ATP + L-Glutamine + HCO3- + H2O <=> 2 ADP + Orthophosphate + L-Glutamate + Carbamoyl phosphate (R00575, EC 6.3.5.5). Catalysed by carbamoyl-phosphate synthase large subunit: STBHUCCB_780; carbamoyl-phosphate synthase small subunit: STBHUCCB_770.
(2) Carbamoyl phosphate <=> N-Carbamoyl-L-aspartate. Carbamoyl phosphate + L-Aspartate <=> Orthophosphate + N-Carbamoyl-L-aspartate (R01397, EC 2.1.3.2). Catalysed by aspartate carbamoyltransferase catalytic subunit: STBHUCCB_47490.
(3) N-Carbamoyl-L-aspartate <=> (S)-Dihydroorotate. (S)-Dihydroorotate + H2O <=> N-Carbamoyl-L-aspartate (R01993, EC 3.5.2.3). Catalysed by dihydroorotase: STBHUCCB_18650, STBHUCCB_47320.
(4) (S)-Dihydroorotate <=> Orotate. (S)-Dihydroorotate + Quinone <=> Orotate + Hydroquinone (R01868, EC 1.3.5.2). Catalysed by dihydroorotate dehydrogenase: STBHUCCB_19800.
(5) Orotate + 5-Phospho-alpha-D-ribose 1-diphosphate <=> Orotidine 5'-phosphate. Orotidine 5'-phosphate + Diphosphate <=> Orotate + 5-Phospho-alpha-D-ribose 1-diphosphate (R01870, EC 2.4.2.10). Catalysed by orotate phosphoribosyltransferase: STBHUCCB_39950.
(6) Orotidine 5'-phosphate <=> UMP. Orotidine 5'-phosphate <=> UMP + CO2 (R00965, EC 4.1.1.23). Catalysed by orotidine-5'-phosphate decarboxylase: STBHUCCB_17190.

Homoprotocatechuate degradation, homoprotocatechuate => 2-oxohept-3-enedioate (module M00533, partly present):
(1) 3,4-Dihydroxyphenylacetate <=> 2-Hydroxy-5-carboxymethylmuconate semialdehyde. 3,4-Dihydroxyphenylacetate + Oxygen <=> 2-Hydroxy-5-carboxymethylmuconate semialdehyde (R03303, EC 1.13.11.15). Catalysed by 3,4-dihydroxyphenylacetate 2,3-dioxygenase: STBHUCCB_19310.
(2) 2-Hydroxy-5-carboxymethylmuconate semialdehyde <=> 5-Carboxymethyl-2-hydroxymuconate. Reaction R04418.
(3) 5-Carboxymethyl-2-hydroxymuconate <=> 5-Carboxy-2-oxohept-3-enedioate (R04379, EC 5.3.3.10). Catalysed by 5-carboxymethyl-2-hydroxymuconate isomerase: STBHUCCB_19300.
(4) 5-Carboxy-2-oxohept-3-enedioate <=> 2-Hydroxyhepta-2,4-dienedioate. 5-Carboxy-2-oxohept-3-enedioate <=> 2-Hydroxyhepta-2,4-dienedioate + CO2 (R04380, EC 4.1.1.68). Catalysed by 5-oxopent-3-ene-1,2,5-tricarboxylate decarboxylase / 2-hydroxyhepta-2,4-diene-1,7-dioate isomerase: STBHUCCB_19340.
(5) 2-Hydroxyhepta-2,4-dienedioate <=> 2-Oxohept-3-enedioate. 2-Oxohept-3-enedioate <=> 2-Hydroxyhepta-2,4-dienedioate (R04134, EC 5.3.3.-). Catalysed by 5-oxopent-3-ene-1,2,5-tricarboxylate decarboxylase / 2-hydroxyhepta-2,4-diene-1,7-dioate isomerase: STBHUCCB_19340.

Galacturonate degradation, bacteria, galacturonate => pyruvate + glyceraldehyde-3P (module M00631, partly present):
(1) D-Galacturonate <=> D-Tagaturonate (R01983, EC 5.3.1.12). Catalysed by glucuronate isomerase: STBHUCCB_32260.
(2) D-Tagaturonate <=> D-Altronate. Reaction R02555.
(3) D-Altronate <=> 2-Dehydro-3-deoxy-D-gluconate. D-Altronate <=> 2-Dehydro-3-deoxy-D-gluconate + H2O (R01540, EC 4.2.1.7). Catalysed by altronate dehydratase small subunit: STBHUCCB_23440; altronate dehydratase large subunit: STBHUCCB_23430.
(4) 2-Dehydro-3-deoxy-D-gluconate <=> 2-Dehydro-3-deoxy-6-phospho-D-gluconate. Reaction R01541 (STBHUCCB_41250), as in step 4 of module M00061.
(5) 2-Dehydro-3-deoxy-6-phospho-D-gluconate <=> Pyruvate + D-Glyceraldehyde 3-phosphate. Reaction R05605 (STBHUCCB_10640, STBHUCCB_39530), as in step 5 of module M00061.

Fatty acid biosynthesis, initiation (module M00082, partly present):
(1) Acetyl-CoA <=> Malonyl-CoA. ATP + Acetyl-CoA + HCO3- <=> ADP + Orthophosphate + Malonyl-CoA (R00742, EC 6.4.1.2). Catalysed by acetyl-CoA carboxylase, biotin carboxylase subunit: STBHUCCB_34840; acetyl-CoA carboxylase carboxyl transferase subunit alpha: STBHUCCB_2540; acetyl-CoA carboxylase carboxyl transferase subunit beta: STBHUCCB_5360.
(2) Malonyl-CoA <=> Malonyl-[acyl-carrier protein]. Malonyl-CoA + Acyl-carrier protein <=> CoA + Malonyl-[acyl-carrier protein] (R01626, EC 2.3.1.39). Catalysed by [acyl-carrier-protein] S-malonyltransferase: STBHUCCB_18350.
(3) From the substrate of step 1: Acetyl-CoA <=> Acetyl-[acyl-carrier protein]. Reaction R01624.
(4) Acetyl-[acyl-carrier protein] + Malonyl-[acyl-carrier protein] <=> Acetoacetyl-[acp]. Reaction R04355 (STBHUCCB_5240, STBHUCCB_18320), as in step 1 of module M00083.
* Alternative to steps 3-4: Acetyl-CoA + Malonyl-[acyl-carrier protein] <=> Acetoacetyl-[acp]. Acetyl-CoA + Malonyl-[acyl-carrier protein] <=> Acetoacetyl-[acp] + CoA + CO2 (R10707, EC 2.3.1.180). Catalysed by 3-oxoacyl-[acyl-carrier-protein] synthase III: STBHUCCB_18360.

Arginine succinyltransferase pathway, arginine => glutamate (module M00879, partly present):
(1) L-Arginine <=> N2-Succinyl-L-arginine. Reaction R00832.
(2) N2-Succinyl-L-arginine <=> N2-Succinyl-L-ornithine. N2-Succinyl-L-arginine + 2 H2O <=> N2-Succinyl-L-ornithine + CO2 + 2 Ammonia (R04189, EC 3.5.3.23). Catalysed by succinylarginine dihydrolase: STBHUCCB_12730.
(3) N2-Succinyl-L-ornithine <=> N-Succinyl-L-glutamate 5-semialdehyde. N2-Succinyl-L-ornithine + 2-Oxoglutarate <=> N-Succinyl-L-glutamate 5-semialdehyde + L-Glutamate (R04217, EC 2.6.1.81). Catalysed by succinylornithine aminotransferase: STBHUCCB_12690.
(4) N-Succinyl-L-glutamate 5-semialdehyde <=> N-Succinyl-L-glutamate. N-Succinyl-L-glutamate 5-semialdehyde + NAD+ + H2O <=> N-Succinyl-L-glutamate + NADH + H+ (R05049, EC 1.2.1.71). Catalysed by succinylglutamic semialdehyde dehydrogenase: STBHUCCB_12720.
(5) N-Succinyl-L-glutamate <=> L-Glutamate. N-Succinyl-L-glutamate + H2O <=> L-Glutamate + Succinate (R00411, EC 3.5.1.96). Catalysed by succinylglutamate desuccinylase: STBHUCCB_12740.

Adenine ribonucleotide degradation, AMP => Urate (module M00958, partly present):
(1) AMP <=> IMP. Reaction R00181.
(2) IMP <=> Inosine. IMP + H2O <=> Inosine + Orthophosphate (R01126, EC 3.1.3.5). Catalysed by 5'-nucleotidase: STBHUCCB_23240; 5'/3'-nucleotidase: STBHUCCB_29760.
(3) From the substrate of step 1: AMP <=> Adenosine. AMP + H2O <=> Adenosine + Orthophosphate (R00183, EC 3.1.3.5). Catalysed by 5'-nucleotidase: STBHUCCB_23240; 5'/3'-nucleotidase: STBHUCCB_29760.
(4) Adenosine <=> Inosine. Adenosine + H2O <=> Inosine + Ammonia (R01560, EC 3.5.4.4). Catalysed by adenosine deaminase: STBHUCCB_14180; purine-nucleoside/S-methyl-5'-thioadenosine phosphorylase / adenosine deaminase: STBHUCCB_27640.
(5) Inosine <=> Hypoxanthine. Inosine + Orthophosphate <=> Hypoxanthine + alpha-D-Ribose 1-phosphate (R01863, EC 2.4.2.1). Catalysed by purine-nucleoside phosphorylase: STBHUCCB_4720; purine-nucleoside phosphorylase: STBHUCCB_48680; purine-nucleoside/S-methyl-5'-thioadenosine phosphorylase / adenosine deaminase: STBHUCCB_27640; purine/pyrimidine-nucleoside phosphorylase: STBHUCCB_26180.
(6) Hypoxanthine <=> Xanthine. Reaction R01768 or R01769.
(7) Xanthine <=> Urate. Reaction R02103 or R02107.

GABA (gamma-Aminobutyrate) shunt (module M00027, partly present):
(1) L-Glutamate <=> 4-Aminobutanoate. Reaction R00261.
(2) 4-Aminobutanoate <=> Succinate semialdehyde. 4-Aminobutanoate + 2-Oxoglutarate <=> Succinate semialdehyde + L-Glutamate (R01648, EC 2.6.1.19). Catalysed by 4-aminobutyrate aminotransferase / (S)-3-amino-2-methylpropionate transaminase / 5-aminovalerate transaminase: STBHUCCB_28290.
(3) Succinate semialdehyde <=> Succinate. Succinate semialdehyde + NAD+ + H2O <=> Succinate + NADH + H+ (R00713, EC 1.2.1.16, 1.2.1.24). Catalysed by succinate-semialdehyde dehydrogenase / glutarate-semialdehyde dehydrogenase: STBHUCCB_28280; succinate-semialdehyde dehydrogenase: STBHUCCB_15360. Alternatively: Succinate semialdehyde + NADP+ + H2O <=> Succinate + NADPH + H+ (R00714, EC 1.2.1.16, 1.2.1.79). Catalysed by succinate-semialdehyde dehydrogenase / glutarate-semialdehyde dehydrogenase: STBHUCCB_28280; succinate-semialdehyde dehydrogenase: STBHUCCB_15360.

C1-unit interconversion, prokaryotes (module M00140, partly present):
(1) Tetrahydrofolate <=> 5,10-Methylenetetrahydrofolate. 5,10-Methylenetetrahydrofolate + Glycine + H2O <=> Tetrahydrofolate + L-Serine (R00945, EC 2.1.2.1). Catalysed by glycine hydroxymethyltransferase: STBHUCCB_3240, STBHUCCB_36910.
(2) 5,10-Methylenetetrahydrofolate <=> 5,10-Methenyltetrahydrofolate. 5,10-Methylenetetrahydrofolate + NADP+ <=> 5,10-Methenyltetrahydrofolate + NADPH (R01220, EC 1.5.1.5). Catalysed by methylenetetrahydrofolate dehydrogenase (NADP+) / methenyltetrahydrofolate cyclohydrolase: STBHUCCB_24550.
(3) 5,10-Methenyltetrahydrofolate <=> 10-Formyltetrahydrofolate. 5,10-Methenyltetrahydrofolate + H2O <=> 10-Formyltetrahydrofolate + H+ (R01655, EC 3.5.4.9). Catalysed by methylenetetrahydrofolate dehydrogenase (NADP+) / methenyltetrahydrofolate cyclohydrolase: STBHUCCB_24550.
(4) 10-Formyltetrahydrofolate <=> Tetrahydrofolate. Reaction R00943.

Isoleucine biosynthesis, pyruvate => 2-oxobutanoate (module M00535, partly present):
(1) Pyruvate <=> (R)-2-Methylmalate. Reaction R07399.
(2) (R)-2-Methylmalate <=> 2-Methylmaleate. (R)-2-Methylmalate <=> 2-Methylmaleate + H2O (R03896, EC 4.2.1.35). Catalysed by 3-isopropylmalate/(R)-2-methylmalate dehydratase large subunit: STBHUCCB_1310; 3-isopropylmalate/(R)-2-methylmalate dehydratase small subunit: STBHUCCB_1300.
(3) 2-Methylmaleate <=> D-erythro-3-Methylmalate. 2-Methylmaleate + H2O <=> D-erythro-3-Methylmalate (R03898, EC 4.2.1.35). Catalysed by 3-isopropylmalate/(R)-2-methylmalate dehydratase large subunit: STBHUCCB_1310; 3-isopropylmalate/(R)-2-methylmalate dehydratase small subunit: STBHUCCB_1300.
(4) D-erythro-3-Methylmalate <=> 2-Oxobutanoate. 2-Oxobutanoate + CO2 + NADH + H+ <=> D-erythro-3-Methylmalate + NAD+ (R00994, EC 1.1.1.85). Catalysed by 3-isopropylmalate dehydrogenase: STBHUCCB_1320.

Cysteine biosynthesis, methionine => cysteine (module M00609, partly present):
(1) L-Methionine <=> S-Adenosyl-L-methionine. Orthophosphate + Diphosphate + S-Adenosyl-L-methionine <=> ATP + L-Methionine + H2O (R00177, EC 2.5.1.6). Catalysed by S-adenosylmethionine synthetase: STBHUCCB_31680.
(2) S-Adenosyl-L-methionine <=> S-Adenosyl-L-homocysteine. Reaction R10404.
(3) S-Adenosyl-L-homocysteine <=> S-Ribosyl-L-homocysteine. S-Adenosyl-L-homocysteine + H2O <=> S-Ribosyl-L-homocysteine + Adenine (R00194, EC 3.2.2.9). Catalysed by adenosylhomocysteine nucleosidase: STBHUCCB_2290.
(4) S-Ribosyl-L-homocysteine <=> L-Homocysteine. S-Ribosyl-L-homocysteine <=> (S)-4,5-Dihydroxypentane-2,3-dione + L-Homocysteine (R01291, EC 4.4.1.21). Catalysed by S-ribosylhomocysteine lyase: STBHUCCB_28620.
(5) L-Homocysteine <=> L-Cystathionine. Reaction R10305.
(6) L-Cystathionine <=> L-Cysteine. Reaction R01001.

Guanine ribonucleotide degradation, GMP => Urate (module M00959, partly present):
(1) GMP <=> Guanosine. GMP + H2O <=> Guanosine + Orthophosphate (R01227, EC 3.1.3.5). Catalysed by 5'-nucleotidase: STBHUCCB_23240; 5'/3'-nucleotidase: STBHUCCB_29760.
(2) Guanosine <=> Guanine. Guanosine + Orthophosphate <=> Guanine + alpha-D-Ribose 1-phosphate (R02147, EC 2.4.2.1). Catalysed by purine-nucleoside phosphorylase: STBHUCCB_4720; purine-nucleoside phosphorylase: STBHUCCB_48680; purine-nucleoside/S-methyl-5'-thioadenosine phosphorylase / adenosine deaminase: STBHUCCB_27640; purine/pyrimidine-nucleoside phosphorylase: STBHUCCB_26180.
(3) Guanine <=> Xanthine. Reaction R01676.
(4) Xanthine <=> Urate. Reaction R02103 or R02107.

GDP-DDmanHep biosynthesis, sedoheptulose-7P => GDP-DDmanHep (module M01028, partly present):
(1) Sedoheptulose 7-phosphate <=> D-glycero-alpha-D-manno-Heptose 7-phosphate (R09769, EC 5.3.1.28). Catalysed by D-sedoheptulose 7-phosphate isomerase: STBHUCCB_26920.
(2) D-glycero-alpha-D-manno-Heptose 7-phosphate <=> D-glycero-alpha-D-manno-Heptose 1,7-bisphosphate. Reaction R09770.
(3) D-glycero-alpha-D-manno-Heptose 1,7-bisphosphate <=> D-glycero-alpha-D-manno-Heptose 1-phosphate. D-glycero-alpha-D-manno-Heptose 1,7-bisphosphate + H2O <=> D-glycero-alpha-D-manno-Heptose 1-phosphate + Orthophosphate (R09771, EC 3.1.3.83). Catalysed by D-glycero-D-manno-heptose 1,7-bisphosphate phosphatase: STBHUCCB_2730.
(4) D-glycero-alpha-D-manno-Heptose 1-phosphate <=> GDP-D-glycero-alpha-D-manno-heptose. Reaction R09772.

Further reactions:
* 3-Oxopropanoate <=> 3-Hydroxypropanoate. 3-Hydroxypropanoate + NADP+ <=> 3-Oxopropanoate + NADPH + H+ (R09289, EC 1.1.1.-). Catalysed by 3-hydroxy acid dehydrogenase / malonic semialdehyde reductase: STBHUCCB_15220.
* 3-Hydroxypropionyl-CoA <=> Propenoyl-CoA. 3-Hydroxypropionyl-CoA <=> Propenoyl-CoA + H2O (R03045, EC 4.2.1.17). Catalysed by 3-hydroxyacyl-CoA dehydrogenase / enoyl-CoA hydratase / 3-hydroxybutyryl-CoA epimerase: STBHUCCB_5130; 3-hydroxyacyl-CoA dehydrogenase / enoyl-CoA hydratase / 3-hydroxybutyryl-CoA epimerase / enoyl-CoA isomerase: STBHUCCB_35030.
* Acetaldehyde <=> Acetyl-CoA. Acetaldehyde + CoA + NAD+ <=> Acetyl-CoA + NADH + H+ (R00228, EC 1.2.1.10). Catalysed by acetaldehyde dehydrogenase / alcohol dehydrogenase: STBHUCCB_17650.
* Propanal <=> Propanoyl-CoA. Propanal + NAD+ + CoA <=> Propanoyl-CoA + NADH + H+ (R09097, EC 1.2.1.87). Catalysed by propionaldehyde dehydrogenase: STBHUCCB_8780.
* 3-Oxo-OPC8-CoA <=> OPC6-CoA. OPC6-CoA + Acetyl-CoA <=> CoA + 3-Oxo-OPC8-CoA (R07891, EC 2.3.1.16). Catalysed by acetyl-CoA acyltransferase: STBHUCCB_35040, STBHUCCB_5120.
* 3-Oxo-OPC6-CoA <=> OPC4-CoA. OPC4-CoA + Acetyl-CoA <=> CoA + 3-Oxo-OPC6-CoA (R07895, EC 2.3.1.16). Catalysed by acetyl-CoA acyltransferase: STBHUCCB_35040, STBHUCCB_5120.
* 3-Oxo-OPC4-CoA <=> (+)-7-Isojasmonic acid CoA. (+)-7-Isojasmonic acid CoA + Acetyl-CoA <=> CoA + 3-Oxo-OPC4-CoA (R07899, EC 2.3.1.16). Catalysed by acetyl-CoA acyltransferase: STBHUCCB_35040, STBHUCCB_5120.
* 2-Oxoglutarate <=> L-Glutamate. L-Glutamate + NADP+ + H2O <=> 2-Oxoglutarate + Ammonia + NADPH + H+ (R00248, EC 1.4.1.13, 1.4.1.3, 1.4.1.4). Catalysed by glutamate dehydrogenase (NAD(P)+): STBHUCCB_11610; glutamate dehydrogenase (NADP+): STBHUCCB_12650; glutamate synthase (NADPH) large chain: STBHUCCB_34320; glutamate synthase (NADPH) small chain: STBHUCCB_34330.
* 5'-Methylthioadenosine <=> 5-Methylthio-D-ribose. 5'-Methylthioadenosine + H2O <=> Adenine + 5-Methylthio-D-ribose (R01401, EC 3.2.2.9). Catalysed by adenosylhomocysteine nucleosidase: STBHUCCB_2290.
* 5'-Methylthioadenosine <=> S-Methyl-5-thio-D-ribose 1-phosphate. 5'-Methylthioadenosine + Orthophosphate <=> Adenine + S-Methyl-5-thio-D-ribose 1-phosphate (R01402, EC 2.4.2.28). Catalysed by purine-nucleoside/S-methyl-5'-thioadenosine phosphorylase / adenosine deaminase: STBHUCCB_27640.
* 4-Methylthio-2-oxobutanoic acid <=> L-Methionine. 4-Methylthio-2-oxobutanoic acid + L-Glutamate <=> L-Methionine + 2-Oxoglutarate (R07396, EC 2.6.1.57). Catalysed by aromatic-amino-acid transaminase: STBHUCCB_43940.
* trans-Anhydromevalonate 5-phosphate <=> Isopentenyl phosphate. trans-Anhydromevalonate 5-phosphate <=> Isopentenyl phosphate + CO2 (R12895, EC 4.1.1.126). Catalysed by flavin prenyltransferase: STBHUCCB_29670, STBHUCCB_5460.
* L-Lysine <=> D-Lysine (R00460, EC 5.1.1.10). Catalysed by amino-acid racemase: STBHUCCB_30830.
* 2-Oxoadipate <=> (R)-2-Hydroxyglutarate. 2-Oxoadipate + Oxygen <=> (R)-2-Hydroxyglutarate + CO2 (R13011, EC 1.13.11.93). Catalysed by 2-oxoadipate dioxygenase/decarboxylase: STBHUCCB_16310.
* Hydroxypyruvate <=> D-Glycerate. D-Glycerate + NAD+ <=> Hydroxypyruvate + NADH + H+ (R01388, EC 1.1.1.81). Catalysed by glyoxylate/hydroxypyruvate/2-ketogluconate reductase: STBHUCCB_40890; glyoxylate/hydroxypyruvate reductase: STBHUCCB_18960.
* D-Glycerate <=> 2-Phospho-D-glycerate. D-Glycerate + ATP <=> 2-Phospho-D-glycerate + ADP (R08572, EC 2.7.1.165). Catalysed by glycerate 2-kinase: STBHUCCB_24700, STBHUCCB_30230, STBHUCCB_33500, STBHUCCB_4020.
* 2-Phosphoglycolate <=> Glycolate. 2-Phosphoglycolate + H2O <=> Glycolate + Orthophosphate (R01334, EC 3.1.3.18). Catalysed by phosphoglycolate phosphatase: STBHUCCB_42570.
* Hydroxypyruvate <=> D-Glycerate. D-Glycerate + NADP+ <=> Hydroxypyruvate + NADPH + H+ (R01392, EC 1.1.1.79, 1.1.1.81). Catalysed by glyoxylate/hydroxypyruvate/2-ketogluconate reductase: STBHUCCB_40890; glyoxylate/hydroxypyruvate reductase: STBHUCCB_18960.
* Uridine <=> alpha-D-Ribose 1-phosphate. Uridine + Orthophosphate <=> Uracil + alpha-D-Ribose 1-phosphate (R01876, EC 2.4.2.2, 2.4.2.3). Catalysed by uridine phosphorylase: STBHUCCB_35170, STBHUCCB_35700; purine/pyrimidine-nucleoside phosphorylase: STBHUCCB_26180.
* D-Ribulose 1-phosphate <=> Glycerone phosphate. D-Ribulose 1-phosphate <=> Glycerone phosphate + Glycolaldehyde (R12696, EC 4.1.2.17). Catalysed by L-fuculose-phosphate aldolase: STBHUCCB_30390.
* D-Xylulose <=> D-Xylulose 5-phosphate. ATP + D-Xylulose <=> ADP + D-Xylulose 5-phosphate (R01639, EC 2.7.1.17). Catalysed by xylulokinase: STBHUCCB_40740.
* 5-Carboxy-2-pentenoyl-CoA <=> (3S)-3-Hydroxyadipyl-CoA. 5-Carboxy-2-pentenoyl-CoA + H2O <=> (3S)-3-Hydroxyadipyl-CoA (R06942, EC 4.2.1.17). Catalysed by 3-hydroxyacyl-CoA dehydrogenase / enoyl-CoA hydratase / 3-hydroxybutyryl-CoA epimerase: STBHUCCB_5130; 3-hydroxyacyl-CoA dehydrogenase / enoyl-CoA hydratase / 3-hydroxybutyryl-CoA epimerase / enoyl-CoA isomerase: STBHUCCB_35030.
* (3S)-3-Hydroxyadipyl-CoA <=> 3-Oxoadipyl-CoA. (3S)-3-Hydroxyadipyl-CoA + NAD+ <=> 3-Oxoadipyl-CoA + NADH + H+ (R06941, EC 1.1.1.35). Catalysed by 3-hydroxyacyl-CoA dehydrogenase / enoyl-CoA hydratase / 3-hydroxybutyryl-CoA epimerase: STBHUCCB_5130; 3-hydroxyacyl-CoA dehydrogenase / enoyl-CoA hydratase / 3-hydroxybutyryl-CoA epimerase / enoyl-CoA isomerase: STBHUCCB_35030.
* 3-Oxoadipyl-CoA <=> Succinyl-CoA. Succinyl-CoA + Acetyl-CoA <=> CoA + 3-Oxoadipyl-CoA (R00829, EC 2.3.1.16). Catalysed by acetyl-CoA acyltransferase: STBHUCCB_35040, STBHUCCB_5120.
* Coproporphyrin III <=> Fe-coproporphyrin III. Fe-coproporphyrin III + 2 H+ <=> Coproporphyrin III + Fe2+ (R11329, EC 4.99.1.9). Catalysed by protoporphyrin/coproporphyrin ferrochelatase: STBHUCCB_25080.
* L-Leucine <=> 4-Methyl-2-oxopentanoate. L-Leucine + 2-Oxoglutarate <=> 4-Methyl-2-oxopentanoate + L-Glutamate (R01090, EC 2.6.1.42). Catalysed by branched-chain amino acid aminotransferase: STBHUCCB_35800.
* Oxaloacetate <=> L-Aspartate. L-Aspartate + 2-Oxoglutarate <=> Oxaloacetate + L-Glutamate (R00355, EC 2.6.1.1). Catalysed by aspartate aminotransferase: STBHUCCB_20520.
* Pyruvate <=> L-Alanine. L-Alanine + 2-Oxoglutarate <=> Pyruvate + L-Glutamate (R00258, EC 2.6.1.2). Catalysed by alanine-synthesizing transaminase: STBHUCCB_5730.
* N-Acetyl-L-citrulline <=> L-Citrulline. N-Acetyl-L-citrulline + H2O <=> Acetate + L-Citrulline (R09107, EC 3.5.1.16). Catalysed by acetylornithine deacetylase: STBHUCCB_36810.
* Anthraniloyl-CoA <=> 2-Methylquinolin-4-ol. Anthraniloyl-CoA + 2 Malonyl-CoA <=> 2-Methylquinolin-4-ol + 3 CO2 + 3 CoA (R12049, EC 2.3.1.-). Catalysed by acyl carrier protein: STBHUCCB_18330.
* Indoleglycerol phosphate <=> Indole. Indoleglycerol phosphate <=> Indole + D-Glyceraldehyde 3-phosphate (R02340, EC 4.2.1.20). Catalysed by tryptophan synthase alpha chain: STBHUCCB_17410; tryptophan synthase beta chain: STBHUCCB_17400.
* Acetate <=> Acetyl-CoA. ATP + Acetate + CoA <=> AMP + Diphosphate + Acetyl-CoA (R00235, EC 6.2.1.1). Catalysed by acetyl-CoA synthetase: STBHUCCB_44230.
* 5,10-Methylenetetrahydrofolate <=> 5-Methyltetrahydrofolate. 5-Methyltetrahydrofolate + NAD+ <=> 5,10-Methylenetetrahydrofolate + NADH + H+ (R07168, EC 1.5.1.54). Catalysed by methylenetetrahydrofolate reductase (NADH): STBHUCCB_36880.
* D-Galactonate <=> 2-Dehydro-3-deoxy-D-galactonate. D-Galactonate <=> 2-Dehydro-3-deoxy-D-galactonate + H2O (R03033, EC 4.2.1.6). Catalysed by galactonate dehydratase: STBHUCCB_6320.
* Thiamin monophosphate <=> Thiamine. Thiamin monophosphate + H2O <=> Thiamine + Orthophosphate (R02135, EC 3.1.3.100). Catalysed by ribosome biogenesis GTPase / thiamine phosphate phosphatase: STBHUCCB_46550.
* Uracil <=> 5,6-Dihydrouracil. 5,6-Dihydrouracil + NAD+ <=> Uracil + NADH + H+ (R00977, EC 1.3.1.1). Catalysed by dihydropyrimidine dehydrogenase (NAD+) subunit PreT: STBHUCCB_7170; dihydropyrimidine dehydrogenase (NAD+) subunit PreA: STBHUCCB_7150.
* Thymine <=> (R)-5,6-Dihydrothymine. (R)-5,6-Dihydrothymine + NAD+ <=> Thymine + NADH + H+ (R11026, EC 1.3.1.1). Catalysed by dihydropyrimidine dehydrogenase (NAD+) subunit PreT: STBHUCCB_7170; dihydropyrimidine dehydrogenase (NAD+) subunit PreA: STBHUCCB_7150.
* 5-Hydroxyisourate <=> 5-Hydroxy-2-oxo-4-ureido-2,5-dihydro-1H-imidazole-5-carboxylate. 5-Hydroxyisourate + H2O <=> 5-Hydroxy-2-oxo-4-ureido-2,5-dihydro-1H-imidazole-5-carboxylate (R06601, EC 3.5.2.17). Catalysed by 5-hydroxyisourate hydrolase: STBHUCCB_19390.
* (S)-Allantoin <=> Allantoate. (S)-Allantoin + H2O <=> Allantoate (R02425, EC 3.5.2.5). Catalysed by allantoinase: STBHUCCB_24720.
* L-Threonine <=> 2-Oxobutanoate. L-Threonine <=> 2-Oxobutanoate + Ammonia (R00996, EC 4.3.1.19). Catalysed by threonine dehydratase: STBHUCCB_33470, STBHUCCB_35780.
* 7,8-Dihydroneopterin 3'-triphosphate <=> 6-Pyruvoyltetrahydropterin. 7,8-Dihydroneopterin 3'-triphosphate <=> 6-Pyruvoyltetrahydropterin + Triphosphate (R04286, EC 4.2.3.12). Catalysed by 6-pyruvoyltetrahydropterin/6-carboxytetrahydropterin synthase: STBHUCCB_30020.
* N-Acetyl-D-mannosamine <=> N-Acetyl-D-mannosamine 6-phosphate. ATP + N-Acetyl-D-mannosamine <=> ADP + N-Acetyl-D-mannosamine 6-phosphate (R02705, EC 2.7.1.60). Catalysed by N-acylmannosamine kinase: STBHUCCB_34380.
* Ammonia <=> L-Glutamine. ATP + L-Glutamate + Ammonia <=> ADP + Orthophosphate + L-Glutamine (R00253, EC 6.3.1.2). Catalysed by glutamine synthetase: STBHUCCB_38040.
* (2R)-3-Sulfolactate <=> 3-Sulfopyruvate. (2R)-3-Sulfolactate + NAD+ <=> 3-Sulfopyruvate + NADH + H+ (R07136, EC 1.1.1.37). Catalysed by malate dehydrogenase: STBHUCCB_34620.
* 4-Maleylacetoacetate <=> 4-Fumarylacetoacetate (R03181, EC 5.2.1.2). Catalysed by maleylacetoacetate isomerase: STBHUCCB_7270.
* O-Phospho-L-homoserine <=> L-Threonine. O-Phospho-L-homoserine + H2O <=> L-Threonine + Orthophosphate (R01466, EC 4.2.3.1). Catalysed by threonine synthase: STBHUCCB_30.
* Reduced FMN <=> FMN. Reduced FMN + NAD+ <=> FMN + NADH + H+ (R05705, EC 1.5.1.36, 1.5.1.41). Catalysed by flavin reductase (NADH): STBHUCCB_19370; NAD(P)H-flavin reductase: STBHUCCB_35060.
* 1-Dephospho-KDO2-lipid A <=> 1-PEtN-KDO2-lipid A. Phosphatidylethanolamine + 1-Dephospho-KDO2-lipid A <=> Diacylglycerol + 1-PEtN-KDO2-lipid A (R12202, EC 2.7.8.43). Catalysed by lipid A ethanolaminephosphotransferase: STBHUCCB_44420.
* 4'-Dephosphorylated 1-PEtN-KDO-lipid A <=> H. pylori KDO-lipid A. 4'-Dephosphorylated 1-PEtN-KDO-lipid A + H2O <=> H. pylori KDO-lipid A + (R)-3-(Tetradecanoyloxy)hexadecanoic acid (R12204, EC 3.1.1.-). Catalysed by lipid A 3-O-deacylase: STBHUCCB_12970.
* L-Serine <=> Pyruvate. L-Serine <=> Pyruvate + Ammonia (R00220, EC 4.3.1.17, 4.3.1.19). Catalysed by L-serine dehydratase: STBHUCCB_11260, STBHUCCB_30360, STBHUCCB_33420, STBHUCCB_7050; threonine dehydratase: STBHUCCB_33470, STBHUCCB_35780.
* 8-Amino-7-(carboxyamino)nonanoate <=> Dethiobiotin. 8-Amino-7-(carboxyamino)nonanoate + ATP <=> Dethiobiotin + ADP + Orthophosphate (R12934, EC 6.3.3.3). Catalysed by dethiobiotin synthetase: STBHUCCB_14960, STBHUCCB_22160.
* Decaprenol phosphate + UDP-N-acetyl-D-glucosamine <=> GlcNAc-pyrophosphoryldecaprenol. UDP-N-acetyl-D-glucosamine + Decaprenol phosphate <=> UMP + GlcNAc-pyrophosphoryldecaprenol (R12075, EC 2.7.8.35). Catalysed by UDP-GlcNAc:undecaprenyl-phosphate/decaprenyl-phosphate GlcNAc-1-phosphate transferase: STBHUCCB_35630.
* S-Adenosyl-L-methionine <=> S-Adenosyl-L-homocysteine. S-Adenosyl-L-methionine + DNA cytosine <=> S-Adenosyl-L-homocysteine + 5-Methylcytosine in DNA (R04858, EC 2.1.1.37). Catalysed by DNA (cytosine-5)-methyltransferase 1: STBHUCCB_9520, STBHUCCB_p2020.
* 1D-myo-Inositol 3-phosphate <=> myo-Inositol. 1D-myo-Inositol 3-phosphate + H2O <=> myo-Inositol + Orthophosphate (R01187, EC 3.1.3.25). Catalysed by myo-inositol-1(or 4)-monophosphatase: STBHUCCB_3340.
* 6-Phospho-D-gluconate <=> 2-Dehydro-3-deoxy-6-phospho-D-gluconate. 6-Phospho-D-gluconate <=> 2-Dehydro-3-deoxy-6-phospho-D-gluconate + H2O (R02036, EC 4.2.1.12). Catalysed by phosphogluconate dehydratase: STBHUCCB_10630.
* (S)-Malate <=> Pyruvate + CO2. (S)-Malate + NADP+ <=> Pyruvate + CO2 + NADPH + H+ (R00216, EC 1.1.1.40). Catalysed by malate dehydrogenase (oxaloacetate-decarboxylating)(NADP+): STBHUCCB_4220.
* sn-Glycerol 3-phosphate <=> 1-Acyl-sn-glycerol 3-phosphate. sn-Glycerol 3-phosphate + Acyl-CoA <=> 1-Acyl-sn-glycerol 3-phosphate + CoA (R00851, EC 2.3.1.15). Catalysed by glycerol-3-phosphate O-acyltransferase: STBHUCCB_43800.
* 1-Acyl-sn-glycerol 3-phosphate <=> Phosphatidate. Phosphatidate + CoA <=> 1-Acyl-sn-glycerol 3-phosphate + Acyl-CoA (R02241, EC 2.3.1.51). Catalysed by 1-acyl-sn-glycerol-3-phosphate acyltransferase: STBHUCCB_32690.
